Path2Models BMID000000141655: Ubiquinone and other terpenoid-quinone biosynthesis
Organism: Desulforudis audaxviator (strain MP104C)
11 reactions and 8 genes.
The model assigns no subsystems; reactions are grouped by the KEGG pathway of their KEGG reaction, so a group may be only a fragment of its pathway. Arrows are two-way because the pipeline did not curate directions.

1. 2-polyprenylphenol,NADPH:oxygen oxidoreductase (6-hydroxylating) (MNXR18370_i)
   H2O + NADP(+) + 2-Polyprenyl-6-hydroxyphenol <=> H(+) + dioxygen + 2-Polyprenylphenol + NADPH  (intracellular)
   Genes: Daud_0856 or Daud_1733
   KEGG R08768

2. 4-hydroxy-3-polyprenylbenzoate carboxy-lyase (MNXR59754_i), EC 4.1.1.-
   H(+) + 4-Hydroxy-3-polyprenylbenzoate <=> CO(2) + 2-Polyprenylphenol  (intracellular)
   Genes: Daud_0482
   KEGG R04985

3. 3-octaprenyl-4-hydroxybenzoate carboxy-lyase (MNXR3978_i), EC 4.1.1.-
   H(+) + 4-hydroxy-3-octaprenylbenzoate <=> CO(2) + 2-octaprenylphenol  (intracellular)
   Genes: Daud_0482
   KEGG R04986

4. R04987 (MNXR15867_i), EC 1.14.13.-
   3-(all-trans-octaprenyl)benzene-1,2-diol + H2O + NADP(+) <=> H(+) + 2-octaprenylphenol + dioxygen + NADPH  (intracellular)
   Genes: Daud_0856 or Daud_1733
   KEGG R04987

5. R06859 (MNXR60302_i), EC 2.1.1.163
   H(+) + Phylloquinone + S-adenosyl-L-homocysteine <=> S-adenosyl-L-methionine + demethylphylloquinone  (intracellular)
   Genes: Daud_1087
   KEGG R06859

6. S-adenosyl-L-methione:demethylmenaquinone methyltransferase (MNXR59755_i), EC 2.1.1.163
   H(+) + S-adenosyl-L-homocysteine + Menaquinone <=> S-adenosyl-L-methionine + 2-Demethylmenaquinone  (intracellular)
   Genes: Daud_1087
   KEGG R04993

7. R08774 (MNXR60917_i), EC 2.1.1.201
   S-adenosyl-L-homocysteine + 2-Polyprenyl-3-methyl-6-methoxy-1,4-benzoquinone <=> S-adenosyl-L-methionine + 2-Polyprenyl-6-methoxy-1,4-benzoquinone  (intracellular)
   Genes: Daud_1087
   KEGG R08774

8. methyltransferase (MNXR56039_i), EC 2.1.1.163, 2.1.1.201
   H(+) + S-adenosyl-L-homocysteine + 2-Octaprenyl-3-methyl-6-methoxy-1,4-benzoquinone <=> S-adenosyl-L-methionine + 6-methoxy-2-octaprenyl-1,4-benzoquinone  (intracellular)
   Genes: Daud_1087
   KEGG R04990

9. L-tyrosine:2-oxoglutarate aminotransferase (MNXR32524_i), EC 2.6.1.1, 2.6.1.5, 2.6.1.57, 2.6.1.9
   2-oxoglutarate + L-tyrosine zwitterion <=> 3-(4-hydroxyphenyl)pyruvate + L-glutamate  (intracellular)
   Genes: Daud_1602 or Daud_1184 or Daud_1626
   KEGG R00734

10. Polyisopentenylpyrolinate:4-hydroxybenzoate nonaprenyltransferase (MNXR59756_i), EC 2.5.1.-, 2.5.1.39
   H(+) + diphosphate(3-) + 4-Hydroxy-3-polyprenylbenzoate <=> 4-hydroxybenzoate + all-trans-Polyprenyl diphosphate  (intracellular)
   Genes: Daud_1088
   KEGG R05000

11. all-trans-octaprenyl-diphosphate:4-hydroxybenzoate 3-octaprenyltransferase (MNXR55621_i), EC 2.5.1.-, 2.5.1.39
   4-hydroxybenzoate + all-trans-Octaprenyl diphosphate <=> diphosphate(3-) + 4-hydroxy-3-octaprenylbenzoate  (intracellular)
   Genes: Daud_1088
   KEGG R05615